One subsystem of KBase model GCF_000025305.1, a genome-scale metabolic model of Acidaminococcus fermentans DSM 20731: 3 reactions and 4 genes.
The model file names no subsystems; reactions are grouped by the subsystem or pathway that their identifiers have in BiGG, VMH, KEGG or MetaCyc, so a group may be only a fragment of its pathway.

reaction | equation | compartment | EC | gene rule | PMID
L-lysine carboxy-lyase (cadaverine-forming) | L-Lysine + H+ → CO2 + Cadaverine | cytosol | 4.1.1.18 | ACFER_RS09690 and ACFER_RS03330 | -
6-Amino-2-oxohexanoate cyclation | 2-Oxo-6-aminocaproate → H2O + H+ + delta1-Piperideine-2-carboxylate | cytosol | - | - | -
Butanoyl-CoA:(acceptor) 2,3-oxidoreductase | NADH + H+ + Crotonyl-CoA → NAD + Butyryl-CoA | cytosol | 1.3.1.44, 1.3.8.1 | ACFER_RS07520 and ACFER_RS08065 | -

Genes: ACFER_RS09690, ACFER_RS03330, ACFER_RS07520, ACFER_RS08065

Subsystem: Lysine degradation